AGORA 1.03 Alistipes indistinctus YIT 12060: Reactions with no subsystem
Organism: Alistipes indistinctus YIT 12060
9 reactions and 23 genes.

1. ATP synthase (four protons for one ATP) (ATPS4)
   ADP [cytosol] + 4 H+ [extracellular space] + phosphate [cytosol] -> ATP [cytosol] + H2O [cytosol] + 3 H+ [cytosol]
   Genes: 742725.3.peg.268 and 742725.3.peg.269 and 742725.3.peg.270 and 742725.3.peg.271 and 742725.3.peg.272 and 742725.3.peg.273 and 742725.3.peg.275 and 742725.3.peg.276

2. cytochrome oxidase bd (ubiquinol-8: 2 protons) (CYTBD)
   2 H+ [cytosol] + 0.5 O2 [cytosol] + Ubiquinol-8 [cytosol] -> H2O [cytosol] + 2 H+ [extracellular space] + Ubiquinone-8 [cytosol]
   Genes: 742725.3.peg.2077 and 742725.3.peg.2078

3. hydrogenase (ubiquinone-8: 2 protons) (HYD1)
   Hydrogen [cytosol] + 2 H+ [cytosol] + Ubiquinone-8 [cytosol] -> 2 H+ [extracellular space] + Ubiquinol-8 [cytosol]
   Genes: unknown genes and g.27472.CDS.2285 and unknown genes

4. NADH dehydrogenase (ubiquinone-8 ) (NADH5)
   H+ + NADH + Ubiquinone-8 -> NAD+ + Ubiquinol-8  (cytosol)
   Genes: g.27472.CDS.2186 or g.27472.CDS.1629

5. NADH dehydrogenase (ubiquinone-8 & 3.5 protons) (NADH6), EC 1.6.5.3
   4.5 H+ [cytosol] + NADH [cytosol] + Ubiquinone-8 [cytosol] -> 3.5 H+ [extracellular space] + NAD+ [cytosol] + Ubiquinol-8 [cytosol]
   Genes: unknown gene and g.27472.CDS.636 and g.27472.CDS.913 and unknown gene and g.27472.CDS.511 and unknown gene and g.27472.CDS.357 and g.27472.CDS.200 and g.27472.CDS.913 and g.27472.CDS.70 and g.27472.CDS.672 and g.27472.CDS.752 and g.27472.CDS.263 and g.27472.CDS.12

6. NADH dehydrogenase (demethylmenaquinone-8 & 0 protons) (NADH9)
   2-Demethylmenaquinone 8 + H+ + NADH -> 2-Demethylmenaquinol 8 + NAD+  (cytosol)
   Genes: g.27472.CDS.1629 or g.27472.CDS.2186

7. cytochrome oxidase bd (menaquinol-8: 2 protons) (CYTBD2)
   2 H+ [cytosol] + Menaquinol 8 [cytosol] + 0.5 O2 [cytosol] -> H2O [cytosol] + 2 H+ [extracellular space] + Menaquinone 8 [cytosol]
   Genes: 742725.3.peg.2077 and 742725.3.peg.2078

8. NADH dehydrogenase (menaquinone-8 & 0 protons) (NADH10)
   H+ + Menaquinone 8 + NADH -> Menaquinol 8 + NAD+  (cytosol)
   Genes: g.27472.CDS.1629 or g.27472.CDS.2186

9. biomass387
   0.0030965 10-Formyltetrahydrofolate + 0.0030965 2-Demethylmenaquinone 8 + 0.0030965 5-Methyltetrahydrofolate + 0.0030965 acyl carrier protein + 0.025011 Peptidoglycan polymer (n subunits) + 0.0030965 Adenosylcobalamin + 0.42793 L-alanine + 0.0030965 S-Adenosyl-L-methionine + 0.2467 L-argininium(1+) + 0.20083 L-asparagine + 0.20083 L-aspartate(1-) + 40.1102 ATP + 0.0030965 calcium(2+) + 0.0030965 Chloride + 0.010648 cardiolipin (tetraoctadecanoyl, n-C18:0) + 0.010648 cardiolipin (14-methyl-hexadecanoyl, anteiso-C17) + 0.010648 cardiolipin (15-methyl-hexadecanoyl, iso-C17) + 0.0030965 CoA + 0.0030965 Co2+ + 0.025011 core oligosaccharide lipid A + 0.084104 CTP + 0.0030965 Cu2+ + 0.076146 L-cysteine + 0.014496 dATP + 0.017543 dCTP + 0.017543 dGTP + DNA replication + 0.014496 dTTP + 0.0030965 FAD + 0.0030965 Fe2+ + 0.0030965 Fe3+ + 0.21909 L-glutamine + 0.21909 L-glutamate(1-) + 0.50987 Glycine + 0.0030965 Reduced glutathione + 0.13541 GTP + 35.5403 H2O + 0.079264 L-histidine + 0.2418 L-isoleucine + 0.0030965 potassium + 0.37539 L-leucine + 0.28544 L-lysinium(1+) + 0.1278 L-methionine + 0.0030965 magnesium + 0.0030965 Mn2+ + 0.0030965 Menaquinone 8 + 0.0030965 NAD+ + 0.0030965 NADP+ + 0.010648 phosphatidylethanolamine (dioctadecanoyl, n-C18:0) + 0.010648 Phosphatidylethanolamine (14-methyl-hexadecanoyl, anteiso-C17) + 0.010648 Phosphatidylethanolamine (15-methyl-hexadecanoyl, iso-C17) + 0.010648 Phosphatidylglycerol (dioctadecanoyl, n-C18:0) + 0.010648 Phosphatidylglycerol (14-methyl-hexadecanoyl, anteiso-C17) + 0.010648 Phosphatidylglycerol (15-methyl-hexadecanoyl, iso-C17) + 0.15452 L-phenylalanine + 0.0030965 Protoheme + 0.18435 L-proline + Protein biosynthesis + 0.0030965 Putrescine + 0.0030965 Pyridoxal 5-phosphate + 0.0030965 Ubiquinone-8 + 0.0030965 Riboflavin + RNA transcription + 0.17946 L-serine + 0.0030965 Siroheme + 0.0030965 sulfate + 0.0030965 Spermidine + 0.0030965 5,6,7,8-Tetrahydrofolate + 0.0030965 Thiamine diphosphate + 0.21107 L-threonine + 0.047202 L-tryptophan + 0.12068 L-tyrosine + 0.025011 Undecaprenyl diphosphate + 0.090832 UTP + 0.35223 L-valine + 0.0030965 Zinc -> 0.025011 Peptidoglycan polymer (n-1 subunits) + 40 ADP + 0.0030965 apoprotein + Produced biomass + 0.0030965 Cobinamide + 0.0030965 5,6-Dimethylbenzimidazole + 40 H+ + 39.9969 phosphate + 0.4846 Diphosphate  (cytosol)